Organism: Homo sapiens

Pathways:
De Novo Triacylglycerol Biosynthesis TG(18:2(9Z,12Z)/18:1(11Z)/22:5(7Z,10Z,13Z,16Z,19Z)) (SMP24234); De Novo Triacylglycerol Biosynthesis TG(18:2(9Z,12Z)/18:1(11Z)/22:6(4Z,7Z,10Z,13Z,16Z,19Z)) (SMP24235); De Novo Triacylglycerol Biosynthesis TG(18:2(9Z,12Z)/18:1(9Z)/18:2(9Z,12Z)) (SMP24236); De Novo Triacylglycerol Biosynthesis TG(18:2(9Z,12Z)/18:1(9Z)/18:3(6Z,9Z,12Z)) (SMP16094); De Novo Triacylglycerol Biosynthesis TG(18:2(9Z,12Z)/18:1(9Z)/18:3(9Z,12Z,15Z)) (SMP16095); De Novo Triacylglycerol Biosynthesis TG(18:2(9Z,12Z)/18:1(9Z)/18:4(6Z,9Z,12Z,15Z)) (SMP24240); De Novo Triacylglycerol Biosynthesis TG(18:2(9Z,12Z)/18:1(9Z)/20:2(11Z,14Z)) (SMP16097); De Novo Triacylglycerol Biosynthesis TG(18:2(9Z,12Z)/18:1(9Z)/20:3(8Z,11Z,14Z)) (SMP16098); De Novo Triacylglycerol Biosynthesis TG(18:2(9Z,12Z)/18:1(9Z)/20:4(5Z,8Z,11Z,14Z)) (SMP24237); De Novo Triacylglycerol Biosynthesis TG(18:2(9Z,12Z)/18:1(9Z)/20:4(8Z,11Z,14Z,17Z)) (SMP24241); De Novo Triacylglycerol Biosynthesis TG(18:2(9Z,12Z)/18:1(9Z)/20:5(5Z,8Z,11Z,14Z,17Z)) (SMP16096); De Novo Triacylglycerol Biosynthesis TG(18:2(9Z,12Z)/18:1(9Z)/22:2(13Z,16Z)) (SMP24238); De Novo Triacylglycerol Biosynthesis TG(18:2(9Z,12Z)/18:1(9Z)/22:4(7Z,10Z,13Z,16Z)) (SMP16099); De Novo Triacylglycerol Biosynthesis TG(18:2(9Z,12Z)/18:1(9Z)/22:5(4Z,7Z,10Z,13Z,16Z)) (SMP24239); De Novo Triacylglycerol Biosynthesis TG(18:2(9Z,12Z)/18:1(9Z)/22:5(7Z,10Z,13Z,16Z,19Z)) (SMP16100); De Novo Triacylglycerol Biosynthesis TG(18:2(9Z,12Z)/18:1(9Z)/22:6(4Z,7Z,10Z,13Z,16Z,19Z)) (SMP16101); De Novo Triacylglycerol Biosynthesis TG(18:2(9Z,12Z)/18:2(9Z,12Z)/18:2(9Z,12Z)) (SMP16019); De Novo Triacylglycerol Biosynthesis TG(18:2(9Z,12Z)/18:2(9Z,12Z)/18:3(6Z,9Z,12Z)) (SMP16102); De Novo Triacylglycerol Biosynthesis TG(18:2(9Z,12Z)/18:2(9Z,12Z)/18:3(9Z,12Z,15Z)) (SMP16103); De Novo Triacylglycerol Biosynthesis TG(18:2(9Z,12Z)/18:2(9Z,12Z)/18:4(6Z,9Z,12Z,15Z)) (SMP24291); De Novo Triacylglycerol Biosynthesis TG(18:2(9Z,12Z)/18:2(9Z,12Z)/20:0) (SMP16017); De Novo Triacylglycerol Biosynthesis TG(18:2(9Z,12Z)/18:2(9Z,12Z)/20:1(11Z)) (SMP16018); De Novo Triacylglycerol Biosynthesis TG(18:2(9Z,12Z)/18:2(9Z,12Z)/20:2(11Z,14Z)) (SMP16104); De Novo Triacylglycerol Biosynthesis TG(18:2(9Z,12Z)/18:2(9Z,12Z)/20:3(8Z,11Z,14Z)) (SMP16105); De Novo Triacylglycerol Biosynthesis TG(18:2(9Z,12Z)/18:2(9Z,12Z)/20:4(5Z,8Z,11Z,14Z)) (SMP16020); De Novo Triacylglycerol Biosynthesis TG(18:2(9Z,12Z)/18:2(9Z,12Z)/20:4(8Z,11Z,14Z,17Z)) (SMP24292); De Novo Triacylglycerol Biosynthesis TG(18:2(9Z,12Z)/18:2(9Z,12Z)/20:5(5Z,8Z,11Z,14Z,17Z)) (SMP16106); De Novo Triacylglycerol Biosynthesis TG(18:2(9Z,12Z)/18:2(9Z,12Z)/22:2(13Z,16Z)) (SMP24289); De Novo Triacylglycerol Biosynthesis TG(18:2(9Z,12Z)/18:2(9Z,12Z)/22:4(7Z,10Z,13Z,16Z)) (SMP16107); De Novo Triacylglycerol Biosynthesis TG(18:2(9Z,12Z)/18:2(9Z,12Z)/22:5(4Z,7Z,10Z,13Z,16Z)) (SMP24290); De Novo Triacylglycerol Biosynthesis TG(18:2(9Z,12Z)/18:2(9Z,12Z)/22:5(7Z,10Z,13Z,16Z,19Z)) (SMP16108); De Novo Triacylglycerol Biosynthesis TG(18:2(9Z,12Z)/18:2(9Z,12Z)/22:6(4Z,7Z,10Z,13Z,16Z,19Z)) (SMP16109); De Novo Triacylglycerol Biosynthesis TG(18:2(9Z,12Z)/18:3(6Z,9Z,12Z)/18:2(9Z,12Z)) (SMP24293); De Novo Triacylglycerol Biosynthesis TG(18:2(9Z,12Z)/18:3(6Z,9Z,12Z)/18:3(6Z,9Z,12Z)) (SMP24294); De Novo Triacylglycerol Biosynthesis TG(18:2(9Z,12Z)/18:3(6Z,9Z,12Z)/18:3(9Z,12Z,15Z)) (SMP24299); De Novo Triacylglycerol Biosynthesis TG(18:2(9Z,12Z)/18:3(6Z,9Z,12Z)/18:4(6Z,9Z,12Z,15Z)) (SMP24300); De Novo Triacylglycerol Biosynthesis TG(18:2(9Z,12Z)/18:3(6Z,9Z,12Z)/20:2(11Z,14Z)) (SMP33235); De Novo Triacylglycerol Biosynthesis TG(18:2(9Z,12Z)/18:3(6Z,9Z,12Z)/20:3(8Z,11Z,14Z)) (SMP33236); De Novo Triacylglycerol Biosynthesis TG(18:2(9Z,12Z)/18:3(6Z,9Z,12Z)/20:4(5Z,8Z,11Z,14Z)) (SMP24295); De Novo Triacylglycerol Biosynthesis TG(18:2(9Z,12Z)/18:3(6Z,9Z,12Z)/20:4(8Z,11Z,14Z,17Z)) (SMP24301); De Novo Triacylglycerol Biosynthesis TG(18:2(9Z,12Z)/18:3(6Z,9Z,12Z)/20:5(5Z,8Z,11Z,14Z,17Z)) (SMP24302); De Novo Triacylglycerol Biosynthesis TG(18:2(9Z,12Z)/18:3(6Z,9Z,12Z)/22:2(13Z,16Z)) (SMP24296); De Novo Triacylglycerol Biosynthesis TG(18:2(9Z,12Z)/18:3(6Z,9Z,12Z)/22:4(7Z,10Z,13Z,16Z)) (SMP24297); De Novo Triacylglycerol Biosynthesis TG(18:2(9Z,12Z)/18:3(6Z,9Z,12Z)/22:5(4Z,7Z,10Z,13Z,16Z)) (SMP24298); De Novo Triacylglycerol Biosynthesis TG(18:2(9Z,12Z)/18:3(6Z,9Z,12Z)/22:5(7Z,10Z,13Z,16Z,19Z)) (SMP24303); De Novo Triacylglycerol Biosynthesis TG(18:2(9Z,12Z)/18:3(6Z,9Z,12Z)/22:6(4Z,7Z,10Z,13Z,16Z,19Z)) (SMP24304); De Novo Triacylglycerol Biosynthesis TG(18:2(9Z,12Z)/18:3(9Z,12Z,15Z)/18:2(9Z,12Z)) (SMP24352); De Novo Triacylglycerol Biosynthesis TG(18:2(9Z,12Z)/18:3(9Z,12Z,15Z)/18:3(6Z,9Z,12Z)) (SMP24353); De Novo Triacylglycerol Biosynthesis TG(18:2(9Z,12Z)/18:3(9Z,12Z,15Z)/18:3(9Z,12Z,15Z)) (SMP24358); De Novo Triacylglycerol Biosynthesis TG(18:2(9Z,12Z)/18:3(9Z,12Z,15Z)/18:4(6Z,9Z,12Z,15Z)) (SMP24359); De Novo Triacylglycerol Biosynthesis TG(18:2(9Z,12Z)/18:3(9Z,12Z,15Z)/20:2(11Z,14Z)) (SMP33237); De Novo Triacylglycerol Biosynthesis TG(18:2(9Z,12Z)/18:3(9Z,12Z,15Z)/20:3(8Z,11Z,14Z)) (SMP33238); De Novo Triacylglycerol Biosynthesis TG(18:2(9Z,12Z)/18:3(9Z,12Z,15Z)/20:4(5Z,8Z,11Z,14Z)) (SMP24354); De Novo Triacylglycerol Biosynthesis TG(18:2(9Z,12Z)/18:3(9Z,12Z,15Z)/20:4(8Z,11Z,14Z,17Z)) (SMP24360); De Novo Triacylglycerol Biosynthesis TG(18:2(9Z,12Z)/18:3(9Z,12Z,15Z)/20:5(5Z,8Z,11Z,14Z,17Z)) (SMP24361); De Novo Triacylglycerol Biosynthesis TG(18:2(9Z,12Z)/18:3(9Z,12Z,15Z)/22:2(13Z,16Z)) (SMP24355); De Novo Triacylglycerol Biosynthesis TG(18:2(9Z,12Z)/18:3(9Z,12Z,15Z)/22:4(7Z,10Z,13Z,16Z)) (SMP24356); De Novo Triacylglycerol Biosynthesis TG(18:2(9Z,12Z)/18:3(9Z,12Z,15Z)/22:5(4Z,7Z,10Z,13Z,16Z)) (SMP24357); De Novo Triacylglycerol Biosynthesis TG(18:2(9Z,12Z)/18:3(9Z,12Z,15Z)/22:5(7Z,10Z,13Z,16Z,19Z)) (SMP24362); De Novo Triacylglycerol Biosynthesis TG(18:2(9Z,12Z)/18:3(9Z,12Z,15Z)/22:6(4Z,7Z,10Z,13Z,16Z,19Z)) (SMP24363); De Novo Triacylglycerol Biosynthesis TG(18:2(9Z,12Z)/18:4(6Z,9Z,12Z,15Z)/18:2(9Z,12Z)) (SMP24364); De Novo Triacylglycerol Biosynthesis TG(18:2(9Z,12Z)/18:4(6Z,9Z,12Z,15Z)/18:3(6Z,9Z,12Z)) (SMP24365); De Novo Triacylglycerol Biosynthesis TG(18:2(9Z,12Z)/18:4(6Z,9Z,12Z,15Z)/18:3(9Z,12Z,15Z)) (SMP24370); De Novo Triacylglycerol Biosynthesis TG(18:2(9Z,12Z)/18:4(6Z,9Z,12Z,15Z)/18:4(6Z,9Z,12Z,15Z)) (SMP24371); De Novo Triacylglycerol Biosynthesis TG(18:2(9Z,12Z)/18:4(6Z,9Z,12Z,15Z)/20:2(11Z,14Z)) (SMP33239); De Novo Triacylglycerol Biosynthesis TG(18:2(9Z,12Z)/18:4(6Z,9Z,12Z,15Z)/20:3(8Z,11Z,14Z)) (SMP33240); De Novo Triacylglycerol Biosynthesis TG(18:2(9Z,12Z)/18:4(6Z,9Z,12Z,15Z)/20:4(5Z,8Z,11Z,14Z)) (SMP24366); De Novo Triacylglycerol Biosynthesis TG(18:2(9Z,12Z)/18:4(6Z,9Z,12Z,15Z)/20:4(8Z,11Z,14Z,17Z)) (SMP24372); De Novo Triacylglycerol Biosynthesis TG(18:2(9Z,12Z)/18:4(6Z,9Z,12Z,15Z)/20:5(5Z,8Z,11Z,14Z,17Z)) (SMP24373); De Novo Triacylglycerol Biosynthesis TG(18:2(9Z,12Z)/18:4(6Z,9Z,12Z,15Z)/22:2(13Z,16Z)) (SMP24367); De Novo Triacylglycerol Biosynthesis TG(18:2(9Z,12Z)/18:4(6Z,9Z,12Z,15Z)/22:4(7Z,10Z,13Z,16Z)) (SMP24368); De Novo Triacylglycerol Biosynthesis TG(18:2(9Z,12Z)/18:4(6Z,9Z,12Z,15Z)/22:5(4Z,7Z,10Z,13Z,16Z)) (SMP24369); De Novo Triacylglycerol Biosynthesis TG(18:2(9Z,12Z)/18:4(6Z,9Z,12Z,15Z)/22:5(7Z,10Z,13Z,16Z,19Z)) (SMP24374); De Novo Triacylglycerol Biosynthesis TG(18:2(9Z,12Z)/18:4(6Z,9Z,12Z,15Z)/22:6(4Z,7Z,10Z,13Z,16Z,19Z)) (SMP24375); De Novo Triacylglycerol Biosynthesis TG(18:2(9Z,12Z)/20:0/18:2(9Z,12Z)) (SMP24167); De Novo Triacylglycerol Biosynthesis TG(18:2(9Z,12Z)/20:0/18:3(6Z,9Z,12Z)) (SMP24168); De Novo Triacylglycerol Biosynthesis TG(18:2(9Z,12Z)/20:0/18:3(9Z,12Z,15Z)) (SMP24172); De Novo Triacylglycerol Biosynthesis TG(18:2(9Z,12Z)/20:0/18:4(6Z,9Z,12Z,15Z)) (SMP24173); De Novo Triacylglycerol Biosynthesis TG(18:2(9Z,12Z)/20:0/20:0) (SMP16012); De Novo Triacylglycerol Biosynthesis TG(18:2(9Z,12Z)/20:0/20:1(11Z)) (SMP16013); De Novo Triacylglycerol Biosynthesis TG(18:2(9Z,12Z)/20:0/20:2(11Z,14Z)) (SMP33241); De Novo Triacylglycerol Biosynthesis TG(18:2(9Z,12Z)/20:0/20:3(8Z,11Z,14Z)) (SMP33242); De Novo Triacylglycerol Biosynthesis TG(18:2(9Z,12Z)/20:0/20:4(5Z,8Z,11Z,14Z)) (SMP16014); De Novo Triacylglycerol Biosynthesis TG(18:2(9Z,12Z)/20:0/20:4(8Z,11Z,14Z,17Z)) (SMP24174); De Novo Triacylglycerol Biosynthesis TG(18:2(9Z,12Z)/20:0/20:5(5Z,8Z,11Z,14Z,17Z)) (SMP24175); De Novo Triacylglycerol Biosynthesis TG(18:2(9Z,12Z)/20:0/22:2(13Z,16Z)) (SMP24169); De Novo Triacylglycerol Biosynthesis TG(18:2(9Z,12Z)/20:0/22:4(7Z,10Z,13Z,16Z)) (SMP24170); De Novo Triacylglycerol Biosynthesis TG(18:2(9Z,12Z)/20:0/22:5(4Z,7Z,10Z,13Z,16Z)) (SMP24171); De Novo Triacylglycerol Biosynthesis TG(18:2(9Z,12Z)/20:0/22:5(7Z,10Z,13Z,16Z,19Z)) (SMP24176); De Novo Triacylglycerol Biosynthesis TG(18:2(9Z,12Z)/20:0/22:6(4Z,7Z,10Z,13Z,16Z,19Z)) (SMP24177); De Novo Triacylglycerol Biosynthesis TG(18:2(9Z,12Z)/20:1(11Z)/18:2(9Z,12Z)) (SMP24242); De Novo Triacylglycerol Biosynthesis TG(18:2(9Z,12Z)/20:1(11Z)/18:3(6Z,9Z,12Z)) (SMP24243); De Novo Triacylglycerol Biosynthesis TG(18:2(9Z,12Z)/20:1(11Z)/18:3(9Z,12Z,15Z)) (SMP24247); De Novo Triacylglycerol Biosynthesis TG(18:2(9Z,12Z)/20:1(11Z)/18:4(6Z,9Z,12Z,15Z)) (SMP24248); De Novo Triacylglycerol Biosynthesis TG(18:2(9Z,12Z)/20:1(11Z)/20:1(11Z)) (SMP16015); De Novo Triacylglycerol Biosynthesis TG(18:2(9Z,12Z)/20:1(11Z)/20:2(11Z,14Z)) (SMP33243); De Novo Triacylglycerol Biosynthesis TG(18:2(9Z,12Z)/20:1(11Z)/20:3(8Z,11Z,14Z)) (SMP33244); De Novo Triacylglycerol Biosynthesis TG(18:2(9Z,12Z)/20:1(11Z)/20:4(5Z,8Z,11Z,14Z)) (SMP16016); De Novo Triacylglycerol Biosynthesis TG(18:2(9Z,12Z)/20:1(11Z)/20:4(8Z,11Z,14Z,17Z)) (SMP24249); De Novo Triacylglycerol Biosynthesis TG(18:2(9Z,12Z)/20:1(11Z)/20:5(5Z,8Z,11Z,14Z,17Z)) (SMP24250); De Novo Triacylglycerol Biosynthesis TG(18:2(9Z,12Z)/20:1(11Z)/22:2(13Z,16Z)) (SMP24244); De Novo Triacylglycerol Biosynthesis TG(18:2(9Z,12Z)/20:1(11Z)/22:4(7Z,10Z,13Z,16Z)) (SMP24245); De Novo Triacylglycerol Biosynthesis TG(18:2(9Z,12Z)/20:1(11Z)/22:5(4Z,7Z,10Z,13Z,16Z)) (SMP24246); De Novo Triacylglycerol Biosynthesis TG(18:2(9Z,12Z)/20:1(11Z)/22:5(7Z,10Z,13Z,16Z,19Z)) (SMP24251); De Novo Triacylglycerol Biosynthesis TG(18:2(9Z,12Z)/20:1(11Z)/22:6(4Z,7Z,10Z,13Z,16Z,19Z)) (SMP24252); De Novo Triacylglycerol Biosynthesis TG(18:2(9Z,12Z)/20:2(11Z,14Z)/18:2(9Z,12Z)) (SMP33245); De Novo Triacylglycerol Biosynthesis TG(18:2(9Z,12Z)/20:2(11Z,14Z)/18:3(6Z,9Z,12Z)) (SMP33246); De Novo Triacylglycerol Biosynthesis TG(18:2(9Z,12Z)/20:2(11Z,14Z)/18:3(9Z,12Z,15Z)) (SMP33247); De Novo Triacylglycerol Biosynthesis TG(18:2(9Z,12Z)/20:2(11Z,14Z)/18:4(6Z,9Z,12Z,15Z)) (SMP33248); De Novo Triacylglycerol Biosynthesis TG(18:2(9Z,12Z)/20:2(11Z,14Z)/20:2(11Z,14Z)) (SMP33249); De Novo Triacylglycerol Biosynthesis TG(18:2(9Z,12Z)/20:2(11Z,14Z)/20:3(8Z,11Z,14Z)) (SMP33250); De Novo Triacylglycerol Biosynthesis TG(18:2(9Z,12Z)/20:2(11Z,14Z)/20:4(5Z,8Z,11Z,14Z)) (SMP33251); De Novo Triacylglycerol Biosynthesis TG(18:2(9Z,12Z)/20:2(11Z,14Z)/20:4(8Z,11Z,14Z,17Z)) (SMP33252); De Novo Triacylglycerol Biosynthesis TG(18:2(9Z,12Z)/20:2(11Z,14Z)/20:5(5Z,8Z,11Z,14Z,17Z)) (SMP33253); De Novo Triacylglycerol Biosynthesis TG(18:2(9Z,12Z)/20:2(11Z,14Z)/22:2(13Z,16Z)) (SMP33254); De Novo Triacylglycerol Biosynthesis TG(18:2(9Z,12Z)/20:2(11Z,14Z)/22:4(7Z,10Z,13Z,16Z)) (SMP33255); De Novo Triacylglycerol Biosynthesis TG(18:2(9Z,12Z)/20:2(11Z,14Z)/22:5(4Z,7Z,10Z,13Z,16Z)) (SMP33256); De Novo Triacylglycerol Biosynthesis TG(18:2(9Z,12Z)/20:2(11Z,14Z)/22:5(7Z,10Z,13Z,16Z,19Z)) (SMP33257); De Novo Triacylglycerol Biosynthesis TG(18:2(9Z,12Z)/20:2(11Z,14Z)/22:6(4Z,7Z,10Z,13Z,16Z,19Z)) (SMP33258); De Novo Triacylglycerol Biosynthesis TG(18:2(9Z,12Z)/20:3(5Z,8Z,11Z)/18:2(9Z,12Z)) (SMP24253); De Novo Triacylglycerol Biosynthesis TG(18:2(9Z,12Z)/20:3(5Z,8Z,11Z)/18:3(6Z,9Z,12Z)) (SMP24254); De Novo Triacylglycerol Biosynthesis TG(18:2(9Z,12Z)/20:3(5Z,8Z,11Z)/18:3(9Z,12Z,15Z)) (SMP24259); De Novo Triacylglycerol Biosynthesis TG(18:2(9Z,12Z)/20:3(5Z,8Z,11Z)/18:4(6Z,9Z,12Z,15Z)) (SMP24260); De Novo Triacylglycerol Biosynthesis TG(18:2(9Z,12Z)/20:3(5Z,8Z,11Z)/20:2(11Z,14Z)) (SMP33259); De Novo Triacylglycerol Biosynthesis TG(18:2(9Z,12Z)/20:3(5Z,8Z,11Z)/20:3(8Z,11Z,14Z)) (SMP33260); De Novo Triacylglycerol Biosynthesis TG(18:2(9Z,12Z)/20:3(5Z,8Z,11Z)/20:4(5Z,8Z,11Z,14Z)) (SMP24255); De Novo Triacylglycerol Biosynthesis TG(18:2(9Z,12Z)/20:3(5Z,8Z,11Z)/20:4(8Z,11Z,14Z,17Z)) (SMP24261); De Novo Triacylglycerol Biosynthesis TG(18:2(9Z,12Z)/20:3(5Z,8Z,11Z)/20:5(5Z,8Z,11Z,14Z,17Z)) (SMP24262); De Novo Triacylglycerol Biosynthesis TG(18:2(9Z,12Z)/20:3(5Z,8Z,11Z)/22:2(13Z,16Z)) (SMP24256); De Novo Triacylglycerol Biosynthesis TG(18:2(9Z,12Z)/20:3(5Z,8Z,11Z)/22:4(7Z,10Z,13Z,16Z)) (SMP24257); De Novo Triacylglycerol Biosynthesis TG(18:2(9Z,12Z)/20:3(5Z,8Z,11Z)/22:5(4Z,7Z,10Z,13Z,16Z)) (SMP24258); De Novo Triacylglycerol Biosynthesis TG(18:2(9Z,12Z)/20:3(5Z,8Z,11Z)/22:5(7Z,10Z,13Z,16Z,19Z)) (SMP24263); De Novo Triacylglycerol Biosynthesis TG(18:2(9Z,12Z)/20:3(5Z,8Z,11Z)/22:6(4Z,7Z,10Z,13Z,16Z,19Z)) (SMP24264); De Novo Triacylglycerol Biosynthesis TG(18:2(9Z,12Z)/20:3(8Z,11Z,14Z)/18:2(9Z,12Z)) (SMP33261); De Novo Triacylglycerol Biosynthesis TG(18:2(9Z,12Z)/20:3(8Z,11Z,14Z)/18:3(6Z,9Z,12Z)) (SMP33262); De Novo Triacylglycerol Biosynthesis TG(18:2(9Z,12Z)/20:3(8Z,11Z,14Z)/18:3(9Z,12Z,15Z)) (SMP33263); De Novo Triacylglycerol Biosynthesis TG(18:2(9Z,12Z)/20:3(8Z,11Z,14Z)/18:4(6Z,9Z,12Z,15Z)) (SMP33264); De Novo Triacylglycerol Biosynthesis TG(18:2(9Z,12Z)/20:3(8Z,11Z,14Z)/20:2(11Z,14Z)) (SMP33265); De Novo Triacylglycerol Biosynthesis TG(18:2(9Z,12Z)/20:3(8Z,11Z,14Z)/20:3(8Z,11Z,14Z)) (SMP33266); De Novo Triacylglycerol Biosynthesis TG(18:2(9Z,12Z)/20:3(8Z,11Z,14Z)/20:4(5Z,8Z,11Z,14Z)) (SMP33267); De Novo Triacylglycerol Biosynthesis TG(18:2(9Z,12Z)/20:3(8Z,11Z,14Z)/20:4(8Z,11Z,14Z,17Z)) (SMP33268); De Novo Triacylglycerol Biosynthesis TG(18:2(9Z,12Z)/20:3(8Z,11Z,14Z)/20:5(5Z,8Z,11Z,14Z,17Z)) (SMP33269); De Novo Triacylglycerol Biosynthesis TG(18:2(9Z,12Z)/20:3(8Z,11Z,14Z)/22:2(13Z,16Z)) (SMP33270); De Novo Triacylglycerol Biosynthesis TG(18:2(9Z,12Z)/20:3(8Z,11Z,14Z)/22:4(7Z,10Z,13Z,16Z)) (SMP33271); De Novo Triacylglycerol Biosynthesis TG(18:2(9Z,12Z)/20:3(8Z,11Z,14Z)/22:5(4Z,7Z,10Z,13Z,16Z)) (SMP33272); De Novo Triacylglycerol Biosynthesis TG(18:2(9Z,12Z)/20:3(8Z,11Z,14Z)/22:5(7Z,10Z,13Z,16Z,19Z)) (SMP33273); De Novo Triacylglycerol Biosynthesis TG(18:2(9Z,12Z)/20:3(8Z,11Z,14Z)/22:6(4Z,7Z,10Z,13Z,16Z,19Z)) (SMP33274); De Novo Triacylglycerol Biosynthesis TG(18:2(9Z,12Z)/20:4(5Z,8Z,11Z,14Z)/18:2(9Z,12Z)) (SMP24305); De Novo Triacylglycerol Biosynthesis TG(18:2(9Z,12Z)/20:4(5Z,8Z,11Z,14Z)/18:3(6Z,9Z,12Z)) (SMP24306); De Novo Triacylglycerol Biosynthesis TG(18:2(9Z,12Z)/20:4(5Z,8Z,11Z,14Z)/18:3(9Z,12Z,15Z)) (SMP24310); De Novo Triacylglycerol Biosynthesis TG(18:2(9Z,12Z)/20:4(5Z,8Z,11Z,14Z)/18:4(6Z,9Z,12Z,15Z)) (SMP24311); De Novo Triacylglycerol Biosynthesis TG(18:2(9Z,12Z)/20:4(5Z,8Z,11Z,14Z)/20:2(11Z,14Z)) (SMP33275); De Novo Triacylglycerol Biosynthesis TG(18:2(9Z,12Z)/20:4(5Z,8Z,11Z,14Z)/20:3(8Z,11Z,14Z)) (SMP33276); De Novo Triacylglycerol Biosynthesis TG(18:2(9Z,12Z)/20:4(5Z,8Z,11Z,14Z)/20:4(5Z,8Z,11Z,14Z)) (SMP16021); De Novo Triacylglycerol Biosynthesis TG(18:2(9Z,12Z)/20:4(5Z,8Z,11Z,14Z)/20:4(8Z,11Z,14Z,17Z)) (SMP24312); De Novo Triacylglycerol Biosynthesis TG(18:2(9Z,12Z)/20:4(5Z,8Z,11Z,14Z)/20:5(5Z,8Z,11Z,14Z,17Z)) (SMP24313); De Novo Triacylglycerol Biosynthesis TG(18:2(9Z,12Z)/20:4(5Z,8Z,11Z,14Z)/22:2(13Z,16Z)) (SMP24307); De Novo Triacylglycerol Biosynthesis TG(18:2(9Z,12Z)/20:4(5Z,8Z,11Z,14Z)/22:4(7Z,10Z,13Z,16Z)) (SMP24308); De Novo Triacylglycerol Biosynthesis TG(18:2(9Z,12Z)/20:4(5Z,8Z,11Z,14Z)/22:5(4Z,7Z,10Z,13Z,16Z)) (SMP24309); De Novo Triacylglycerol Biosynthesis TG(18:2(9Z,12Z)/20:4(5Z,8Z,11Z,14Z)/22:5(7Z,10Z,13Z,16Z,19Z)) (SMP24314); De Novo Triacylglycerol Biosynthesis TG(18:2(9Z,12Z)/20:4(5Z,8Z,11Z,14Z)/22:6(4Z,7Z,10Z,13Z,16Z,19Z)) (SMP24315); De Novo Triacylglycerol Biosynthesis TG(18:2(9Z,12Z)/20:4(8Z,11Z,14Z,17Z)/18:2(9Z,12Z)) (SMP24376); De Novo Triacylglycerol Biosynthesis TG(18:2(9Z,12Z)/20:4(8Z,11Z,14Z,17Z)/18:3(6Z,9Z,12Z)) (SMP24377); De Novo Triacylglycerol Biosynthesis TG(18:2(9Z,12Z)/20:4(8Z,11Z,14Z,17Z)/18:3(9Z,12Z,15Z)) (SMP24382); De Novo Triacylglycerol Biosynthesis TG(18:2(9Z,12Z)/20:4(8Z,11Z,14Z,17Z)/18:4(6Z,9Z,12Z,15Z)) (SMP24383); De Novo Triacylglycerol Biosynthesis TG(18:2(9Z,12Z)/20:4(8Z,11Z,14Z,17Z)/20:2(11Z,14Z)) (SMP33277); De Novo Triacylglycerol Biosynthesis TG(18:2(9Z,12Z)/20:4(8Z,11Z,14Z,17Z)/20:3(8Z,11Z,14Z)) (SMP33278); De Novo Triacylglycerol Biosynthesis TG(18:2(9Z,12Z)/20:4(8Z,11Z,14Z,17Z)/20:4(5Z,8Z,11Z,14Z)) (SMP24378); De Novo Triacylglycerol Biosynthesis TG(18:2(9Z,12Z)/20:4(8Z,11Z,14Z,17Z)/20:4(8Z,11Z,14Z,17Z)) (SMP24384); De Novo Triacylglycerol Biosynthesis TG(18:2(9Z,12Z)/20:4(8Z,11Z,14Z,17Z)/20:5(5Z,8Z,11Z,14Z,17Z)) (SMP24385); De Novo Triacylglycerol Biosynthesis TG(18:2(9Z,12Z)/20:4(8Z,11Z,14Z,17Z)/22:2(13Z,16Z)) (SMP24379); De Novo Triacylglycerol Biosynthesis TG(18:2(9Z,12Z)/20:4(8Z,11Z,14Z,17Z)/22:4(7Z,10Z,13Z,16Z)) (SMP24380); De Novo Triacylglycerol Biosynthesis TG(18:2(9Z,12Z)/20:4(8Z,11Z,14Z,17Z)/22:5(4Z,7Z,10Z,13Z,16Z)) (SMP24381); De Novo Triacylglycerol Biosynthesis TG(18:2(9Z,12Z)/20:4(8Z,11Z,14Z,17Z)/22:5(7Z,10Z,13Z,16Z,19Z)) (SMP24386); De Novo Triacylglycerol Biosynthesis TG(18:2(9Z,12Z)/20:4(8Z,11Z,14Z,17Z)/22:6(4Z,7Z,10Z,13Z,16Z,19Z)) (SMP24387); De Novo Triacylglycerol Biosynthesis TG(18:2(9Z,12Z)/20:5(5Z,8Z,11Z,14Z,17Z)/18:2(9Z,12Z)) (SMP24388); De Novo Triacylglycerol Biosynthesis TG(18:2(9Z,12Z)/20:5(5Z,8Z,11Z,14Z,17Z)/18:3(6Z,9Z,12Z)) (SMP24389); De Novo Triacylglycerol Biosynthesis TG(18:2(9Z,12Z)/20:5(5Z,8Z,11Z,14Z,17Z)/18:3(9Z,12Z,15Z)) (SMP24394); De Novo Triacylglycerol Biosynthesis TG(18:2(9Z,12Z)/20:5(5Z,8Z,11Z,14Z,17Z)/18:4(6Z,9Z,12Z,15Z)) (SMP24395); De Novo Triacylglycerol Biosynthesis TG(18:2(9Z,12Z)/20:5(5Z,8Z,11Z,14Z,17Z)/20:2(11Z,14Z)) (SMP33279); De Novo Triacylglycerol Biosynthesis TG(18:2(9Z,12Z)/20:5(5Z,8Z,11Z,14Z,17Z)/20:3(8Z,11Z,14Z)) (SMP33280); De Novo Triacylglycerol Biosynthesis TG(18:2(9Z,12Z)/20:5(5Z,8Z,11Z,14Z,17Z)/20:4(5Z,8Z,11Z,14Z)) (SMP24390); De Novo Triacylglycerol Biosynthesis TG(18:2(9Z,12Z)/20:5(5Z,8Z,11Z,14Z,17Z)/20:4(8Z,11Z,14Z,17Z)) (SMP24396); De Novo Triacylglycerol Biosynthesis TG(18:2(9Z,12Z)/20:5(5Z,8Z,11Z,14Z,17Z)/20:5(5Z,8Z,11Z,14Z,17Z)) (SMP24397); De Novo Triacylglycerol Biosynthesis TG(18:2(9Z,12Z)/20:5(5Z,8Z,11Z,14Z,17Z)/22:2(13Z,16Z)) (SMP24391); De Novo Triacylglycerol Biosynthesis TG(18:2(9Z,12Z)/20:5(5Z,8Z,11Z,14Z,17Z)/22:4(7Z,10Z,13Z,16Z)) (SMP24392); De Novo Triacylglycerol Biosynthesis TG(18:2(9Z,12Z)/20:5(5Z,8Z,11Z,14Z,17Z)/22:5(4Z,7Z,10Z,13Z,16Z)) (SMP24393); De Novo Triacylglycerol Biosynthesis TG(18:2(9Z,12Z)/20:5(5Z,8Z,11Z,14Z,17Z)/22:5(7Z,10Z,13Z,16Z,19Z)) (SMP24398); De Novo Triacylglycerol Biosynthesis TG(18:2(9Z,12Z)/20:5(5Z,8Z,11Z,14Z,17Z)/22:6(4Z,7Z,10Z,13Z,16Z,19Z)) (SMP24399); De Novo Triacylglycerol Biosynthesis TG(18:2(9Z,12Z)/22:0/18:2(9Z,12Z)) (SMP24178); De Novo Triacylglycerol Biosynthesis TG(18:2(9Z,12Z)/22:0/18:3(6Z,9Z,12Z)) (SMP24179); De Novo Triacylglycerol Biosynthesis TG(18:2(9Z,12Z)/22:0/18:3(9Z,12Z,15Z)) (SMP24184); De Novo Triacylglycerol Biosynthesis TG(18:2(9Z,12Z)/22:0/18:4(6Z,9Z,12Z,15Z)) (SMP24185); De Novo Triacylglycerol Biosynthesis TG(18:2(9Z,12Z)/22:0/20:2(11Z,14Z)) (SMP33281); De Novo Triacylglycerol Biosynthesis TG(18:2(9Z,12Z)/22:0/20:3(8Z,11Z,14Z)) (SMP33282); De Novo Triacylglycerol Biosynthesis TG(18:2(9Z,12Z)/22:0/20:4(5Z,8Z,11Z,14Z)) (SMP24180); De Novo Triacylglycerol Biosynthesis TG(18:2(9Z,12Z)/22:0/20:4(8Z,11Z,14Z,17Z)) (SMP24186); De Novo Triacylglycerol Biosynthesis TG(18:2(9Z,12Z)/22:0/20:5(5Z,8Z,11Z,14Z,17Z)) (SMP24187); De Novo Triacylglycerol Biosynthesis TG(18:2(9Z,12Z)/22:0/22:2(13Z,16Z)) (SMP24181); De Novo Triacylglycerol Biosynthesis TG(18:2(9Z,12Z)/22:0/22:4(7Z,10Z,13Z,16Z)) (SMP24182); De Novo Triacylglycerol Biosynthesis TG(18:2(9Z,12Z)/22:0/22:5(4Z,7Z,10Z,13Z,16Z)) (SMP24183); De Novo Triacylglycerol Biosynthesis TG(18:2(9Z,12Z)/22:0/22:5(7Z,10Z,13Z,16Z,19Z)) (SMP24188); De Novo Triacylglycerol Biosynthesis TG(18:2(9Z,12Z)/22:0/22:6(4Z,7Z,10Z,13Z,16Z,19Z)) (SMP24189); De Novo Triacylglycerol Biosynthesis TG(18:2(9Z,12Z)/22:1(13Z)/18:2(9Z,12Z)) (SMP24265); De Novo Triacylglycerol Biosynthesis TG(18:2(9Z,12Z)/22:1(13Z)/18:3(6Z,9Z,12Z)) (SMP24266); De Novo Triacylglycerol Biosynthesis TG(18:2(9Z,12Z)/22:1(13Z)/18:3(9Z,12Z,15Z)) (SMP24271); De Novo Triacylglycerol Biosynthesis TG(18:2(9Z,12Z)/22:1(13Z)/18:4(6Z,9Z,12Z,15Z)) (SMP24272); De Novo Triacylglycerol Biosynthesis TG(18:2(9Z,12Z)/22:1(13Z)/20:2(11Z,14Z)) (SMP33283); De Novo Triacylglycerol Biosynthesis TG(18:2(9Z,12Z)/22:1(13Z)/20:3(8Z,11Z,14Z)) (SMP33284); De Novo Triacylglycerol Biosynthesis TG(18:2(9Z,12Z)/22:1(13Z)/20:4(5Z,8Z,11Z,14Z)) (SMP24267); De Novo Triacylglycerol Biosynthesis TG(18:2(9Z,12Z)/22:1(13Z)/20:4(8Z,11Z,14Z,17Z)) (SMP24273); De Novo Triacylglycerol Biosynthesis TG(18:2(9Z,12Z)/22:1(13Z)/20:5(5Z,8Z,11Z,14Z,17Z)) (SMP24274); De Novo Triacylglycerol Biosynthesis TG(18:2(9Z,12Z)/22:1(13Z)/22:2(13Z,16Z)) (SMP24268); De Novo Triacylglycerol Biosynthesis TG(18:2(9Z,12Z)/22:1(13Z)/22:4(7Z,10Z,13Z,16Z)) (SMP24269); De Novo Triacylglycerol Biosynthesis TG(18:2(9Z,12Z)/22:1(13Z)/22:5(4Z,7Z,10Z,13Z,16Z)) (SMP24270); De Novo Triacylglycerol Biosynthesis TG(18:2(9Z,12Z)/22:1(13Z)/22:5(7Z,10Z,13Z,16Z,19Z)) (SMP24275); De Novo Triacylglycerol Biosynthesis TG(18:2(9Z,12Z)/22:1(13Z)/22:6(4Z,7Z,10Z,13Z,16Z,19Z)) (SMP24276); De Novo Triacylglycerol Biosynthesis TG(18:2(9Z,12Z)/22:2(13Z,16Z)/18:2(9Z,12Z)) (SMP24316); De Novo Triacylglycerol Biosynthesis TG(18:2(9Z,12Z)/22:2(13Z,16Z)/18:3(6Z,9Z,12Z)) (SMP24317); De Novo Triacylglycerol Biosynthesis TG(18:2(9Z,12Z)/22:2(13Z,16Z)/18:3(9Z,12Z,15Z)) (SMP24322); De Novo Triacylglycerol Biosynthesis TG(18:2(9Z,12Z)/22:2(13Z,16Z)/18:4(6Z,9Z,12Z,15Z)) (SMP24323); De Novo Triacylglycerol Biosynthesis TG(18:2(9Z,12Z)/22:2(13Z,16Z)/20:2(11Z,14Z)) (SMP33285); De Novo Triacylglycerol Biosynthesis TG(18:2(9Z,12Z)/22:2(13Z,16Z)/20:3(8Z,11Z,14Z)) (SMP33286); De Novo Triacylglycerol Biosynthesis TG(18:2(9Z,12Z)/22:2(13Z,16Z)/20:4(5Z,8Z,11Z,14Z)) (SMP24318); De Novo Triacylglycerol Biosynthesis TG(18:2(9Z,12Z)/22:2(13Z,16Z)/20:4(8Z,11Z,14Z,17Z)) (SMP24324); De Novo Triacylglycerol Biosynthesis TG(18:2(9Z,12Z)/22:2(13Z,16Z)/20:5(5Z,8Z,11Z,14Z,17Z)) (SMP24325); De Novo Triacylglycerol Biosynthesis TG(18:2(9Z,12Z)/22:2(13Z,16Z)/22:2(13Z,16Z)) (SMP24319); De Novo Triacylglycerol Biosynthesis TG(18:2(9Z,12Z)/22:2(13Z,16Z)/22:4(7Z,10Z,13Z,16Z)) (SMP24320); De Novo Triacylglycerol Biosynthesis TG(18:2(9Z,12Z)/22:2(13Z,16Z)/22:5(4Z,7Z,10Z,13Z,16Z)) (SMP24321); De Novo Triacylglycerol Biosynthesis TG(18:2(9Z,12Z)/22:2(13Z,16Z)/22:5(7Z,10Z,13Z,16Z,19Z)) (SMP24326); De Novo Triacylglycerol Biosynthesis TG(18:2(9Z,12Z)/22:2(13Z,16Z)/22:6(4Z,7Z,10Z,13Z,16Z,19Z)) (SMP24327); De Novo Triacylglycerol Biosynthesis TG(18:2(9Z,12Z)/22:4(7Z,10Z,13Z,16Z)/18:2(9Z,12Z)) (SMP24328); De Novo Triacylglycerol Biosynthesis TG(18:2(9Z,12Z)/22:4(7Z,10Z,13Z,16Z)/18:3(6Z,9Z,12Z)) (SMP24329); De Novo Triacylglycerol Biosynthesis TG(18:2(9Z,12Z)/22:4(7Z,10Z,13Z,16Z)/18:3(9Z,12Z,15Z)) (SMP24334); De Novo Triacylglycerol Biosynthesis TG(18:2(9Z,12Z)/22:4(7Z,10Z,13Z,16Z)/18:4(6Z,9Z,12Z,15Z)) (SMP24335); De Novo Triacylglycerol Biosynthesis TG(18:2(9Z,12Z)/22:4(7Z,10Z,13Z,16Z)/20:2(11Z,14Z)) (SMP33287); De Novo Triacylglycerol Biosynthesis TG(18:2(9Z,12Z)/22:4(7Z,10Z,13Z,16Z)/20:3(8Z,11Z,14Z)) (SMP33288); De Novo Triacylglycerol Biosynthesis TG(18:2(9Z,12Z)/22:4(7Z,10Z,13Z,16Z)/20:4(5Z,8Z,11Z,14Z)) (SMP24330); De Novo Triacylglycerol Biosynthesis TG(18:2(9Z,12Z)/22:4(7Z,10Z,13Z,16Z)/20:4(8Z,11Z,14Z,17Z)) (SMP24336); De Novo Triacylglycerol Biosynthesis TG(18:2(9Z,12Z)/22:4(7Z,10Z,13Z,16Z)/20:5(5Z,8Z,11Z,14Z,17Z)) (SMP24337)

Protein: Glycerol-3-phosphate acyltransferase 1, mitochondrial (gene GPAM, UniProt Q9HCL2, HMDBP00838, locus 10q25.2); also called GPAT-1 (part 104 of 163)